Propanoate metabolism in Lacticaseibacillus rhamnosus
Subsystem of Lactobacillus rhamnosus strain B1 (Tjmoutinho/Lactobacillus), a genome-scale metabolic model of Lacticaseibacillus rhamnosus. It holds 8 reactions and 12 genes.
The model file names no subsystems; reactions are grouped by the subsystem or pathway that their identifiers have in BiGG, VMH, KEGG or MetaCyc, so a group may be only a fragment of its pathway.

reaction | equation | compartment | EC | gene rule | PMID
rxn00678_c: (S)-2-Methyl-3-oxopropanoyl-CoA:pyruvate carboxyltransferase | Pyruvate + D-methylmalonyl-CoA <-> Oxaloacetate + Propionyl-CoA | cytosol | 2.1.3.1 | 47715_._329_._peg_._1926 | -
rxn00258_c: Malonyl-CoA:pyruvate carboxytransferase | Pyruvate + Malonyl-CoA <-> Acetyl-CoA + Oxaloacetate | cytosol | 2.1.3.1 | 47715_._329_._peg_._1926 | -
rxn04794_c: propanoyl-CoA:formate C-propanoyltransferase | CoA + 2-Oxobutyrate <-> Formate + Propionyl-CoA | cytosol | 2.3.1.-, 2.3.1.54 | 47715_._329_._peg_._1886 | -
rxn00670_c: propanoyl-CoA:phosphate propanoyltransferase | Phosphate + Propionyl-CoA <-> CoA + Propionyl phosphate | cytosol | 2.3.1.-, 2.3.1.222, 2.3.1.8 | 47715_._329_._peg_._2778 | -
rxn00985_c: ATP:propanoate phosphotransferase | ATP + Propionate <-> ADP + Propionyl phosphate | cytosol | 2.7.2.1, 2.7.2.15 | 47715_._329_._peg_._2923 or 47715_._329_._peg_._971 or 47715_._329_._peg_._972 | -
rxn00532_c: 3-oxopropanoate:NADP+ oxidoreductase (CoA-malonylating) | NADP + CoA + 3-Oxopropanoate <-> NADPH + H+ + Malonyl-CoA | cytosol | 1.2.1.-, 1.2.1.18, 1.2.1.75 | 47715_._329_._peg_._517 | -
rxn01995_c: (S)-Methylmalonyl-CoA hydrolase | H2O + D-methylmalonyl-CoA <-> CoA + H+ + Methylmalonate | cytosol | 3.1.2.17 | 47715_._329_._peg_._1198 | -
rxn00741_c: 2-Hydroxybutyrate:NAD+ oxidoreductase | NAD + 2-Hydroxybutyrate <-> NADH + H+ + 2-Oxobutyrate | cytosol | 1.1.1.27 | 47715_._329_._peg_._1456 or 47715_._329_._peg_._2109 or 47715_._329_._peg_._2508 or 47715_._329_._peg_._758 | -

Genes: 47715_._329_._peg_._1926, 47715_._329_._peg_._1886, 47715_._329_._peg_._517, 47715_._329_._peg_._2778, 47715_._329_._peg_._2923, 47715_._329_._peg_._971, 47715_._329_._peg_._972, 47715_._329_._peg_._1198, 47715_._329_._peg_._1456, 47715_._329_._peg_._2109, 47715_._329_._peg_._2508, 47715_._329_._peg_._758